Exchange in an organism or community that the file does not name
Subsystem of 133 (SBRG/bigg_models), a genome-scale metabolic model of an organism or community that the file does not name. It holds 56 reactions and 5 genes.

1. O-acetyl-L-serine sulfhydrylase, EC 2.5.1.47
   Thiosulfate + O-Acetyl-L-serine -> Acetate + S-Sulfo-L-cysteine  (cytosol)
   Genes: ECH74115_3651

2. GSHPO
   2 Reduced glutathione + Hydrogen peroxide -> 2 H2O + Oxidized glutathione  (cytosol)
   Genes: ECH74115_2428

3. Agmatine/putrescine antiporter (periplasm)
   Putrescine [cytosol] + Agmatine [periplasm] <-> Putrescine [periplasm] + Agmatine [cytosol]
   Genes: ECH74115_0657

4. Diguanylate cyclase
   2 GTP -> 2 Diphosphate + cdigmp  (cytosol)
   Genes: ECH74115_2128 or ECH74115_2127

5. Glycolate oxidase
   2-Demethylmenaquinone 8 + Glycolate -> 2-Demethylmenaquinol 8 + Glyoxylate  (cytosol)

6. EX_fe(e)
   Iron -> fe_e  (extracellular)

7. Glycolate oxidase
   Menaquinone 8 + Glycolate -> Menaquinol 8 + Glyoxylate  (cytosol)

8. Glycolate oxidase
   Ubiquinone-8 + Glycolate -> Glyoxylate + Ubiquinol-8  (cytosol)

Boundary reactions, extracellular, leaves the system: Isocitrate; 4-Hydroxyphenylacetate; 4-Aminobenzoate; cis-Aconitate; Ferrioxamine-B; tricarballylate; Trithionate; 4-Hydroxy-L-threonine; Ferrioxamine-E-fe; Ferrioxamine-E; Phosphoenolpyruvate; 2-3-dihydroxybenzoylserine trimer; Tetrathionate; Salmochelin-S4; D-Tagatose; Oxaloacetate; Salmochelin-S2-Fe-III; L-Cystine; 2-3-dihydroxybenzoylserine trimer-Fe-III; 2-Deoxy-D-ribose; Ferrioxamine-B-fe; Salmochelin-S4-Fe-III; D-Glycerate-2-phosphate; Formamide; Membrane LPS mixture; Salmochelin-SX; 2-Aminoethylphosphonate; O-antigen-x20-core-oligosaccharide-lipid-A; residual-atoms-of-reaction-DMBZIDSYN; Salmochelin-S2; N-Ribosylnicotinamide; Aminoimidazole-riboside; 1-deoxy-D-xylulose; 3-Phospho-D-glycerate; Undecaprenyl diphosphate galactose-rhamnose-mannose-abequose; Ferrioxamine-G-fe; Undecaprenyl diphosphate galactose-rhamnose-mannose-abequose-acetyl; L-gulonate; Ferrioxamine-G; Diacetyl; cellobiose; (R,R)-2,3-Butanediol; 1,3-Propanediol; Ribitol; Benzoate; D-Arabitol; KO-KDO-LIPID A.

Boundary reactions, extracellular, closed by default: Chitobiose.